# Biosynthesis of cofactors - Streptococcus dysgalactiae subsp. equisimilis RE378
KEGG pathway sda01240
Organism: Streptococcus dysgalactiae subsp. equisimilis RE378 (Prokaryotes > Bacteria > Bacilli > Streptococcus)
The steps and any description are KEGG's general ones. This genome's genes are matched to them by orthology.
Class: Pathway map

[Pyrimidine ribonucleotide biosynthesis, UMP => UDP/UTP,CDP/CTP (module M00052, complete in this genome)]
Step 1: UMP <=> UDP. ATP + UMP <=> ADP + UDP (R00158, EC 2.7.4.22). Catalysed by uridylate kinase: pyrH (GGS_0483).
Step 2: UDP <=> UTP. ATP + UDP <=> ADP + UTP (R00156, EC 2.7.4.6). Catalysed by nucleoside-diphosphate kinase: ndk (GGS_1111).
Step 3: UTP => CTP. ATP + UTP + Ammonia <=> ADP + Orthophosphate + CTP (R00571, EC 6.3.4.2). Catalysed by CTP synthase: pyrG (GGS_0317). Alternatively: ATP + UTP + L-Glutamine + H2O <=> ADP + Orthophosphate + CTP + L-Glutamate (R00573, EC 6.3.4.2). Catalysed by CTP synthase: pyrG.
Step 4: CTP <=> CDP. ATP + CDP <=> ADP + CTP (R00570, EC 2.7.4.6). Catalysed by nucleoside-diphosphate kinase: ndk.

[Coenzyme A biosynthesis, pantothenate => CoA (module M00120, complete in this genome)]
Step 1: Pantothenate => D-4'-Phosphopantothenate. ATP + Pantothenate <=> ADP + D-4'-Phosphopantothenate (R03018, EC 2.7.1.33). Catalysed by type I pantothenate kinase: coaA (GGS_1011).
Step 2: D-4'-Phosphopantothenate => (R)-4'-Phosphopantothenoyl-L-cysteine. CTP + D-4'-Phosphopantothenate + L-Cysteine <=> CMP + Diphosphate + (R)-4'-Phosphopantothenoyl-L-cysteine (R04231, EC 6.3.2.5). Catalysed by phosphopantothenate---cysteine ligase (CTP): dpfB (GGS_0999).
Step 3: (R)-4'-Phosphopantothenoyl-L-cysteine => Pantetheine 4'-phosphate. (R)-4'-Phosphopantothenoyl-L-cysteine <=> Pantetheine 4'-phosphate + CO2 (R03269, EC 4.1.1.36). Catalysed by phosphopantothenoylcysteine decarboxylase: coaC (GGS_1000).
Step 4: Pantetheine 4'-phosphate => Dephospho-CoA. ATP + Pantetheine 4'-phosphate <=> Diphosphate + Dephospho-CoA (R03035, EC 2.7.7.3). Catalysed by pantetheine-phosphate adenylyltransferase: coaD (GGS_1400).
Step 5: Dephospho-CoA => CoA. ATP + Dephospho-CoA <=> ADP + CoA (R00130, EC 2.7.1.24). Catalysed by dephospho-CoA kinase: coaE (GGS_0506).

[Adenine ribonucleotide biosynthesis, IMP => ADP,ATP (module M00049, complete in this genome)]
Step 1: IMP => N6-(1,2-Dicarboxyethyl)-AMP. GTP + IMP + L-Aspartate <=> GDP + Orthophosphate + N6-(1,2-Dicarboxyethyl)-AMP (R01135, EC 6.3.4.4). Catalysed by adenylosuccinate synthase: purA (GGS_0167).
Step 2: N6-(1,2-Dicarboxyethyl)-AMP => AMP. N6-(1,2-Dicarboxyethyl)-AMP <=> Fumarate + AMP (R01083, EC 4.3.2.2). Catalysed by adenylosuccinate lyase: purB (GGS_0052).
Step 3: AMP => ADP. ATP + AMP <=> 2 ADP (R00127, EC 2.7.4.3). Catalysed by adenylate kinase: adk (GGS_0085).
Step 4: ADP => ATP. ATP + NDP <=> ADP + Nucleoside triphosphate (R00331, EC 2.7.4.6). Catalysed by nucleoside-diphosphate kinase: ndk.

[C1-unit interconversion, prokaryotes (module M00140, complete in this genome)]
Step 1: Tetrahydrofolate => 5,10-Methylenetetrahydrofolate. 5,10-Methylenetetrahydrofolate + Glycine + H2O <=> Tetrahydrofolate + L-Serine (R00945, EC 2.1.2.1). Catalysed by glycine hydroxymethyltransferase: glyA (GGS_0880).
Step 2: 5,10-Methylenetetrahydrofolate <=> 5,10-Methenyltetrahydrofolate. 5,10-Methylenetetrahydrofolate + NADP+ <=> 5,10-Methenyltetrahydrofolate + NADPH (R01220, EC 1.5.1.5). Catalysed by methylenetetrahydrofolate dehydrogenase (NADP+) / methenyltetrahydrofolate cyclohydrolase: folD (GGS_1357).
Step 3: 5,10-Methenyltetrahydrofolate <=> 10-Formyltetrahydrofolate. 5,10-Methenyltetrahydrofolate + H2O <=> 10-Formyltetrahydrofolate + H+ (R01655, EC 3.5.4.9). Catalysed by methylenetetrahydrofolate dehydrogenase (NADP+) / methenyltetrahydrofolate cyclohydrolase: folD; methenyltetrahydrofolate cyclohydrolase: GGS_1890.
Step 4: 10-Formyltetrahydrofolate => Tetrahydrofolate. Tetrahydrofolate + Formate + ATP <=> ADP + Orthophosphate + 10-Formyltetrahydrofolate (R00943, EC 6.3.4.3). Catalysed by formate--tetrahydrofolate ligase: fhs1 (GGS_0992), fhs2 (GGS_1891).

[De novo pyrimidine biosynthesis, glutamine (+ PRPP) => UMP (module M00051, partly present)]
Step 1: L-Glutamine => Carbamoyl phosphate. 2 ATP + L-Glutamine + HCO3- + H2O <=> 2 ADP + Orthophosphate + L-Glutamate + Carbamoyl phosphate (R00575, EC 6.3.5.5). Catalysed by carbamoyl-phosphate synthase large subunit: carB (GGS_0767); carbamoyl-phosphate synthase small subunit: carA (GGS_0766).
Step 2: Carbamoyl phosphate => N-Carbamoyl-L-aspartate. Carbamoyl phosphate + L-Aspartate <=> Orthophosphate + N-Carbamoyl-L-aspartate (R01397, EC 2.1.3.2). Catalysed by aspartate carbamoyltransferase catalytic subunit: arcB (GGS_0765).
Step 3: N-Carbamoyl-L-aspartate => (S)-Dihydroorotate. (S)-Dihydroorotate + H2O <=> N-Carbamoyl-L-aspartate (R01993, EC 3.5.2.3). Catalysed by dihydroorotase: pyrC (GGS_1070).
Step 4: (S)-Dihydroorotate => Orotate. (S)-Dihydroorotate + Fumarate <=> Orotate + Succinate (R01867, EC 1.3.98.1). Catalysed by dihydroorotate dehydrogenase (fumarate): pyrD (GGS_1341).
Step 5: Orotate + 5-Phospho-alpha-D-ribose 1-diphosphate => Orotidine 5'-phosphate. Orotidine 5'-phosphate + Diphosphate <=> Orotate + 5-Phospho-alpha-D-ribose 1-diphosphate (R01870, EC 2.4.2.10). Catalysed by orotate phosphoribosyltransferase: pyrE (GGS_1077).
Step 6: Orotidine 5'-phosphate => UMP. Orotidine 5'-phosphate <=> UMP + CO2 (R00965, EC 4.1.1.23). Catalysed by orotidine-5'-phosphate decarboxylase: pyrF (GGS_1078).

[Pimeloyl-ACP biosynthesis, BioC-BioH pathway, malonyl-ACP => pimeloyl-ACP (module M00572, partly present)]
Step 1: Malonyl-[acyl-carrier protein] => Malonyl-[acp] methyl ester. Reaction R09543. No gene is listed for this step.
Step 2: Malonyl-[acp] methyl ester => 3-Ketoglutaryl-[acp] methyl ester. Malonyl-[acp] methyl ester + Malonyl-[acyl-carrier protein] <=> 3-Ketoglutaryl-[acp] methyl ester + CO2 + Acyl-carrier protein (R10115, EC 2.3.1.179). Catalysed by 3-oxoacyl-[acyl-carrier-protein] synthase II: fabF (GGS_1636).
Step 3: 3-Ketoglutaryl-[acp] methyl ester => 3-Hydroxyglutaryl-[acp] methyl ester. 3-Ketoglutaryl-[acp] methyl ester + NADPH + H+ <=> 3-Hydroxyglutaryl-[acp] methyl ester + NADP+ (R10116, EC 1.1.1.100). Catalysed by 3-oxoacyl-[acyl-carrier protein] reductase: fabG (GGS_0466), fabG (GGS_1637).
Step 4: 3-Hydroxyglutaryl-[acp] methyl ester => Enoylglutaryl-[acp] methyl ester. 3-Hydroxyglutaryl-[acp] methyl ester <=> Enoylglutaryl-[acp] methyl ester + H2O (R10117, EC 4.2.1.59). Catalysed by 3-hydroxyacyl-[acyl-carrier-protein] dehydratase: fabZ (GGS_1634).
Step 5: Enoylglutaryl-[acp] methyl ester => Glutaryl-[acp] methyl ester. Reaction R10118. No gene is listed for this step.
Step 6: Glutaryl-[acp] methyl ester => 3-Ketopimeloyl-[acp] methyl ester. Glutaryl-[acp] methyl ester + Malonyl-[acyl-carrier protein] <=> 3-Ketopimeloyl-[acp] methyl ester + CO2 + Acyl-carrier protein (R10119, EC 2.3.1.179). Catalysed by 3-oxoacyl-[acyl-carrier-protein] synthase II: fabF.
Step 7: 3-Ketopimeloyl-[acp] methyl ester => 3-Hydroxypimeloyl-[acp] methyl ester. 3-Ketopimeloyl-[acp] methyl ester + NADPH + H+ <=> 3-Hydroxypimeloyl-[acp] methyl ester + NADP+ (R10120, EC 1.1.1.100). Catalysed by 3-oxoacyl-[acyl-carrier protein] reductase: fabG.
Step 8: 3-Hydroxypimeloyl-[acp] methyl ester => Enoylpimeloyl-[acp] methyl ester. 3-Hydroxypimeloyl-[acp] methyl ester <=> Enoylpimeloyl-[acp] methyl ester + H2O (R10121, EC 4.2.1.59). Catalysed by 3-hydroxyacyl-[acyl-carrier-protein] dehydratase: fabZ.
Step 9: Enoylpimeloyl-[acp] methyl ester => Pimeloyl-[acyl-carrier protein] methyl ester. Reaction R10122. No gene is listed for this step.
Step 10: Pimeloyl-[acyl-carrier protein] methyl ester => Pimeloyl-[acyl-carrier protein]. Reaction R09725. No gene is listed for this step.

[Further reactions]
- L-Glutamate => L-Glutamyl-tRNA(Glu). tRNA(Glu) + L-Glutamate + ATP <=> L-Glutamyl-tRNA(Glu) + Diphosphate + AMP (R05578, EC 6.1.1.24). Catalysed by nondiscriminating glutamyl-tRNA synthetase: gltX (GGS_1791).
- 5-Amino-6-(5'-phospho-D-ribitylamino)uracil => 5-Amino-6-(1-D-ribitylamino)uracil. 5-Amino-6-(5'-phospho-D-ribitylamino)uracil + H2O <=> 5-Amino-6-(1-D-ribitylamino)uracil + Orthophosphate (R07280, EC 3.1.3.104). Catalysed by 5-amino-6-(5-phospho-D-ribitylamino)uracil phosphatase: GGS_1624.
- Riboflavin => FMN. ATP + Riboflavin <=> ADP + FMN (R00549, EC 2.7.1.26). Catalysed by riboflavin kinase / FMN adenylyltransferase: ribC (GGS_1025).
- FMN => FAD. ATP + FMN <=> Diphosphate + FAD (R00161, EC 2.7.7.2). Catalysed by riboflavin kinase / FMN adenylyltransferase: ribC.
- Adenylyl-[sulfur-carrier protein] => Thiocarboxy-[sulfur-carrier protein]. [Enzyme]-S-sulfanylcysteine + Adenylyl-[sulfur-carrier protein] + Reduced acceptor <=> AMP + Thiocarboxy-[sulfur-carrier protein] + [Enzyme]-cysteine + Acceptor (R07461, EC 2.8.1.4). Catalysed by tRNA uracil 4-sulfurtransferase: thiI (GGS_0753).
- 1,4-Dihydroxy-2-naphthoate + all-trans-Polyprenyl diphosphate => Demethylmenaquinol. all-trans-Polyprenyl diphosphate + 1,4-Dihydroxy-2-naphthoate <=> Demethylmenaquinol + Diphosphate + CO2 (R10757, EC 2.5.1.74). Catalysed by 1,4-dihydroxy-2-naphthoate polyprenyltransferase: GGS_0109.
- Nicotinate D-ribonucleotide => Deamino-NAD+. ATP + Nicotinate D-ribonucleotide <=> Diphosphate + Deamino-NAD+ (R03005, EC 2.7.7.18). Catalysed by nicotinate-nucleotide adenylyltransferase: nadD (GGS_0360).
- Deamino-NAD+ => NAD+. ATP + Deamino-NAD+ + Ammonia <=> AMP + Diphosphate + NAD+ (R00189, EC 6.3.1.5). Catalysed by NAD+ synthase: nadE (GGS_1546).
- D-Fructose 6-phosphate => D-Mannose 6-phosphate. D-Mannose 6-phosphate <=> D-Fructose 6-phosphate (R00772, EC 5.3.1.8). Catalysed by mannose-6-phosphate isomerase: manA (GGS_1685).
- 7,8-Dihydroneopterin => 6-(Hydroxymethyl)-7,8-dihydropterin. 7,8-Dihydroneopterin <=> Glycolaldehyde + 6-(Hydroxymethyl)-7,8-dihydropterin (R03504, EC 4.1.2.25). Catalysed by 7,8-dihydroneopterin aldolase/epimerase/oxygenase: folQ (GGS_0841).
- 6-(Hydroxymethyl)-7,8-dihydropterin => Dihydropteroate. 6-(Hydroxymethyl)-7,8-dihydropterin + 4-Aminobenzoate <=> Dihydropteroate + H2O (R03066, EC 2.5.1.15). Catalysed by dihydropteroate synthase: folP (GGS_0840).
- 6-Hydroxymethyl-7,8-dihydropterin diphosphate => Dihydropteroate. 6-Hydroxymethyl-7,8-dihydropterin diphosphate + 4-Aminobenzoate <=> Diphosphate + Dihydropteroate (R03067, EC 2.5.1.15). Catalysed by dihydropteroate synthase: folP.
- Dihydropteroate => Dihydrofolate. ATP + Dihydropteroate + L-Glutamate <=> ADP + Orthophosphate + Dihydrofolate (R02237, EC 6.3.2.12, 6.3.2.17). Catalysed by dihydrofolate synthase / folylpolyglutamate synthase: folC (GGS_0750), folC1 (GGS_0838).
- Dihydrofolate <=> Tetrahydrofolate. Tetrahydrofolate + NAD+ <=> Dihydrofolate + NADH + H+ (R00936, EC 1.5.1.3). Catalysed by dihydrofolate reductase: dyr (GGS_0812).
- Dihydrofolate <=> Tetrahydrofolate. Tetrahydrofolate + NADP+ <=> Dihydrofolate + NADPH + H+ (R00939, EC 1.5.1.3). Catalysed by dihydrofolate reductase: dyr.
- D-Glucose 1-phosphate => UDP-glucose. UTP + D-Glucose 1-phosphate <=> Diphosphate + UDP-glucose (R00289, EC 2.7.7.9). Catalysed by UTP--glucose-1-phosphate uridylyltransferase: hasC (GGS_1804).
- beta-D-Glucuronoside => D-Glucuronate. H2O + beta-D-Glucuronoside <=> D-Glucuronate + Alcohol (R01478, EC 3.2.1.31). Catalysed by beta-glucuronidase: GGS_1279, GGS_1280.
- 2-Oxo-3-hydroxy-4-phosphobutanoate <=> O-Phospho-4-hydroxy-L-threonine. O-Phospho-4-hydroxy-L-threonine + 2-Oxoglutarate <=> 2-Oxo-3-hydroxy-4-phosphobutanoate + L-Glutamate (R05085, EC 2.6.1.52). Catalysed by phosphoserine aminotransferase: GGS_0444.
- 2-Dehydropantoate => (R)-Pantoate. (R)-Pantoate + NADP+ <=> 2-Dehydropantoate + NADPH + H+ (R02472, EC 1.1.1.169). Catalysed by 2-dehydropantoate 2-reductase: apbA (GGS_0782).
- Thiamine => Thiamin diphosphate. ATP + Thiamine <=> AMP + Thiamin diphosphate (R00619, EC 2.7.6.2). Catalysed by thiamine pyrophosphokinase: rpe (GGS_1769).
- Dethiobiotin => Biotin. Dethiobiotin + Sulfur donor + 2 S-Adenosyl-L-methionine + 2 e- + 2 H+ <=> Biotin + 2 L-Methionine + 2 5'-Deoxyadenosine (R01078, EC 2.8.1.6). Catalysed by biotin synthase: bioB (GGS_0368).
- L-Valine <=> 3-Methyl-2-oxobutanoic acid. L-Valine + 2-Oxoglutarate <=> 3-Methyl-2-oxobutanoic acid + L-Glutamate (R01214, EC 2.6.1.42). Catalysed by branched-chain amino acid aminotransferase: bcaT (GGS_1065).
- Dihydrolipoylprotein => Enzyme N6-(dihydrolipoyl)lysine. Dihydrolipoylprotein + Lipoyl-carrier protein E2 <=> Glycine cleavage system H + Enzyme N6-(dihydrolipoyl)lysine (R12432, EC 2.3.1.204). Catalysed by lipoyl-[GcvH]:protein N-lipoyltransferase: GGS_0998.
- Chorismate => 4-Amino-4-deoxychorismate. Chorismate + L-Glutamine <=> 4-Amino-4-deoxychorismate + L-Glutamate (R01716, EC 2.6.1.85). Catalysed by para-aminobenzoate synthetase / 4-amino-4-deoxychorismate lyase: pabA (GGS_0200).
- 4-Amino-4-deoxychorismate => 4-Aminobenzoate. 4-Amino-4-deoxychorismate <=> 4-Aminobenzoate + Pyruvate (R05553, EC 4.1.3.38). Catalysed by para-aminobenzoate synthetase / 4-amino-4-deoxychorismate lyase: pabA.
- Phylloquinone => Phylloquinol. Phylloquinone + NADH + H+ <=> Phylloquinol + NAD+ (R03816, EC 1.6.5.2). Catalysed by NAD(P)H dehydrogenase (quinone): GGS_1391.
- GTP => 7,8-Dihydroneopterin 3'-triphosphate. GTP + H2O <=> 7,8-Dihydroneopterin 3'-triphosphate + Formate (R00424, EC 3.5.4.16). Catalysed by GTP cyclohydrolase IA: folE (GGS_0839).
- Menaquinone => Menaquinol. Menaquinone + H+ + NADH <=> Menaquinol + NAD+ (R02964, EC 1.6.5.2). Catalysed by NAD(P)H dehydrogenase (quinone): GGS_1391.
- NAD+ => NADP+. ATP + NAD+ <=> ADP + NADP+ (R00104, EC 2.7.1.23). Catalysed by NAD+ kinase: ppnK (GGS_0864).
- Dihydrofolate <=> Folate. Dihydrofolate + NAD+ <=> Folate + NADH + H+ (R02235, EC 1.5.1.3). Catalysed by dihydrofolate reductase: dyr.
- Folate => Tetrahydrofolate. Tetrahydrofolate + 2 NAD+ <=> Folate + 2 NADH + 2 H+ (R00937, EC 1.5.1.3). Catalysed by dihydrofolate reductase: dyr.
- Tetrahydrofolate <=> THF-L-glutamate. ATP + Tetrahydrofolate + L-Glutamate <=> ADP + Orthophosphate + THF-L-glutamate (R00942, EC 6.3.2.17). Catalysed by dihydrofolate synthase / folylpolyglutamate synthase: folC, folC1.
- Folate => Tetrahydrofolate. Tetrahydrofolate + 2 NADP+ <=> Folate + 2 NADPH + 2 H+ (R00940, EC 1.5.1.3). Catalysed by dihydrofolate reductase: dyr.
- Dihydrofolate <=> Folate. Dihydrofolate + NADP+ <=> Folate + NADPH + H+ (R02236, EC 1.5.1.3). Catalysed by dihydrofolate reductase: dyr.
- Enzyme N6-(dihydrolipoyl)lysine <=> Enzyme N6-(lipoyl)lysine. Enzyme N6-(dihydrolipoyl)lysine + NAD+ <=> Enzyme N6-(lipoyl)lysine + NADH + H+ (R07618, EC 1.8.1.4). Catalysed by dihydrolipoyl dehydrogenase: acoL (GGS_1130).
- Pyridoxal <=> Pyridoxal phosphate. ATP + Pyridoxal <=> ADP + Pyridoxal phosphate (R00174, EC 2.7.1.35). Catalysed by pyridoxine kinase: thiD (GGS_0309), GGS_0982.
- L-Methionine => S-Adenosyl-L-methionine. Orthophosphate + Diphosphate + S-Adenosyl-L-methionine <=> ATP + L-Methionine + H2O (R00177, EC 2.5.1.6). Catalysed by S-adenosylmethionine synthetase: metK2 (GGS_1284).
- Nicotinate => Nicotinate D-ribonucleotide. Nicotinate D-ribonucleotide + Diphosphate + ADP + Orthophosphate <=> Nicotinate + 5-Phospho-alpha-D-ribose 1-diphosphate + ATP + H2O + H+ (R01724, EC 6.3.4.21). Catalysed by nicotinate phosphoribosyltransferase: GGS_1547.
- Pyridoxine <=> Pyridoxine phosphate. ATP + Pyridoxine <=> ADP + Pyridoxine phosphate (R01909, EC 2.7.1.35). Catalysed by pyridoxine kinase: thiD, GGS_0982.
- L-Cysteine => [Enzyme]-S-sulfanylcysteine. [Enzyme]-cysteine + L-Cysteine <=> [Enzyme]-S-sulfanylcysteine + L-Alanine (R07460, EC 2.8.1.7). Catalysed by cysteine desulfurase: nifS1 (GGS_0752), nifS2 (GGS_0860).
- Octanoic acid => [Lipoyl-carrier protein E2]-N6-octanoyl-L-lysine. ATP + Octanoic acid + Lipoyl-carrier protein E2 <=> [Lipoyl-carrier protein E2]-N6-octanoyl-L-lysine + AMP + Diphosphate (R12429, EC 6.3.1.20). Catalysed by lipoate---protein ligase: lplA (GGS_0993), lplB (GGS_1127).
- 7,8-Dihydrobiopterin => Tetrahydrobiopterin. Tetrahydrobiopterin + NADP+ <=> 7,8-Dihydrobiopterin + NADPH + H+ (R11765, EC 1.5.1.3). Catalysed by dihydrofolate reductase: dyr.
- THF-polyglutamate <=> THF-polyglutamate. ATP + THF-polyglutamate(n) + L-Glutamate <=> ADP + Orthophosphate + THF-polyglutamate(n+1) (R04241, EC 6.3.2.17). Catalysed by dihydrofolate synthase / folylpolyglutamate synthase: folC, folC1.

[Other genes on the map]
- folK (GGS_0842): hydroxy methylpterin pyrophosphokinase [K00950; EC 2.7.6.3]

[Modules complete in this genome]
- Adenine ribonucleotide biosynthesis, IMP => ADP,ATP (M00049)
- Pyrimidine ribonucleotide biosynthesis, UMP => UDP/UTP,CDP/CTP (M00052)
- C1-unit interconversion, prokaryotes (M00140)
- Coenzyme A biosynthesis, pantothenate => CoA (M00120)
